One subsystem of data_sd07_AG (SysBioInra/RBApy), a genome-scale metabolic model of Synechocystis sp. PCC 6803: 12 reactions and 12 genes.

1. L-alanine dehydrogenase, EC 1.4.1.1
   H+ + NADH + Pyruvate + Ammonium => NAD+ + H2O + L-Alanine  (cytosplasm)
   Genes: sll1682

2. alanine racemase, EC 5.1.1.1
   L-Alanine <=> D-Alanine  (cytosplasm)
   Genes: slr0827

3. D-alanine-D-alanine ligase (reversible), EC 6.3.2.4
   ATP + 2 D-Alanine <=> ADP + H+ + Phosphate + D-Alanyl-D-alanine  (cytosplasm)
   Genes: slr1874

4. Alanyl-tRNA synthetase, EC 6.1.1.7
   ATP + L-Alanine + tRNA(Ala) => Diphosphate + AMP + L-Alanyl-tRNA(Ala)  (cytosplasm)
   Genes: sll0362

5. UDP-N-acetylmuramoyl-L-alanine synthetase, EC 6.3.2.8
   ATP + L-Alanine + UDP-N-acetylmuramate => ADP + H+ + Phosphate + UDP-N-acetylmuramoyl-L-alanine  (cytosplasm)
   Genes: slr1423

6. argininosuccinate synthase, EC 6.3.4.5
   ATP + L-Aspartate + L-Citrulline => H+ + Diphosphate + AMP + N(omega)-(L-Arginino)succinate  (cytosplasm)
   Genes: slr0585

7. argininosuccinate lyase, EC 4.3.2.1
   N(omega)-(L-Arginino)succinate <=> Fumarate + L-Arginine  (cytosplasm)
   Genes: slr1133

8. Asparaginyl-tRNA synthetase, EC 6.1.1.22
   ATP + L-Asparagine + tRNA(Asn) => Diphosphate + AMP + L-Asparaginyl-tRNA(Asn)  (cytosplasm)
   Genes: sll0495

9. aspartate 1-decarboxylase, EC 4.1.1.11
   H+ + L-Aspartate => CO2 + beta-Alanine  (cytosplasm)
   Genes: sll0892

10. aspartate kinase, irreversible, EC 2.7.2.4
   ATP + L-Aspartate => ADP + 4-Phospho-L-aspartate  (cytosplasm)
   Genes: slr0657

11. aspartate-semialdehyde dehydrogenase, irreversible, EC 1.2.1.11
   H+ + NADPH + 4-Phospho-L-aspartate => NADP+ + Phosphate + L-Aspartate 4-semialdehyde  (cytosplasm)
   Genes: slr0549

12. Aspartyl-tRNA synthetase, EC 6.1.1.12
   ATP + L-Aspartate + tRNA(Asp) => Diphosphate + AMP + L-Aspartyl-tRNA(Asp)  (cytosplasm)
   Genes: slr1720

Subsystem: Alanine, aspartate and glutamate metabolism